Inorganic Ion Transport and Metabolism in an organism or community that the file does not name
Subsystem of lane122s000607_bin.2.p (franciscozorrilla/soil_auxo), a genome-scale metabolic model of an organism or community that the file does not name. It holds 22 reactions and 14 genes.
The model file names no subsystems; reactions are grouped by the subsystem or pathway that their identifiers have in BiGG, VMH, KEGG or MetaCyc, so a group may be only a fragment of its pathway.

- 2 Chloride [cytosol] + H+ [periplasm] -> 2 Chloride [periplasm] + H+ [cytosol]. Chloride transport out via proton antiport (2:1) (periplasm), encoded by NODE_8_length_5834_cov_1_500955_7.
- Co2+ [periplasm] -> Co2+ [cytosol]. Cobalt transport in via permease (no H+), no gene assigned.
- Reduced FMN + Isethionic acid + O2 -> FMN C17H19N4O9P + Glycolaldehyde + H2O + H+ + Sulfite in the cytosol. FMNH2-dependent monooxygenase (EC 1.14.14.5), encoded by NODE_18_length_4906_cov_1_371091_2.
- Reduced FMN + Methanesulfonate + O2 -> Formaldehyde + FMN C17H19N4O9P + H2O + H+ + Sulfite in the cytosol. FMNH2-dependent monooxygenase (methanesulfonate) (EC 1.14.14.34, 1.14.14.5), encoded by NODE_18_length_4906_cov_1_371091_2.
- Ethanesulfonate + Reduced FMN + O2 -> Acetaldehyde + FMN C17H19N4O9P + H2O + H+ + Sulfite in the cytosol. FMNH2-dependent monooxygenase (ethanesulfonate), encoded by NODE_18_length_4906_cov_1_371091_2.
- Butanesulfonate + Reduced FMN + O2 -> Butanal + FMN C17H19N4O9P + H2O + H+ + Sulfite in the cytosol. FMNH2-dependent monooxygenase (butanesulfonate) (EC 1.14.14.5), encoded by NODE_18_length_4906_cov_1_371091_2.
- Reduced FMN + O2 + Sulfoacetate -> FMN C17H19N4O9P + Glyoxylate + H2O + H+ + Sulfite in the cytosol. FMNH2-dependent monooxygenase (sulfoacetate), encoded by NODE_18_length_4906_cov_1_371091_2.
- ATP [cytosol] + Fe-enterobactin [periplasm] + H2O [cytosol] -> ADP [cytosol] + Fe-enterobactin [cytosol] + H+ [cytosol] + Phosphate [cytosol]. Fe-enterobactin transport via ABC system (periplasm) (EC 3.6.3.34), no gene assigned.
- FADH2 + 2 Fe-enterobactin -> 2 Enterochelin + FAD + 2 Fe2+ + 2 H+ in the cytosol. Fe-enterobactin reduction (Fe(III)-unloading), no gene assigned.
- Enterochelin [periplasm] + H+ [periplasm] -> Enterochelin [extracellular space] + H+ [cytosol]. Enterochelin transport (secretion periplasm), no gene assigned.
- 4 Fe2+ + 4 H+ + O2 -> 4 Iron (Fe3+) + 2 H2O in the periplasm. Ferroxidase (EC 1.16.3.1), encoded by NODE_483_length_1641_cov_1_858056_2.
- Hydrogen sulfide + 2 O2 -> 2 H+ + Sulfate in the cytosol. Hydrogen sulfide oxidation, spontaneous (no gene).
- ATP [cytosol] + H2O [cytosol] + Manganese [periplasm] -> ADP [cytosol] + H+ [cytosol] + Manganese [cytosol] + Phosphate [cytosol]. Manganese Mn2 transport via ABC system periplasm (EC 3.6.3.35), encoded by NODE_43_length_4087_cov_1_652369_1 or (NODE_43_length_4087_cov_1_652369_1 and NODE_43_length_4087_cov_1_652369_4).
- 2 H+ [periplasm] + Sodium [cytosol] -> 2 H+ [cytosol] + Sodium [periplasm]. Sodium proton antiporter (H:NA is 2) (periplasm), encoded by NODE_493_length_1600_cov_1_401182_1.
- Ammonium [periplasm] <-> Ammonium [cytosol]. Ammonia reversible transport (periplasm), spontaneous (no gene).
- ATP [cytosol] + H2O [cytosol] + Nickel [periplasm] -> ADP [cytosol] + H+ [cytosol] + Nickel [cytosol] + Phosphate [cytosol]. Nickel transport via ABC system (uptake, periplasm) (EC 3.6.3.24), encoded by NODE_259_length_2222_cov_1_825175_4 and NODE_339_length_2001_cov_1_935551_2 and NODE_339_length_2001_cov_1_935551_3.
- O2 [periplasm] <-> O2 [cytosol]. O2 transport via diffusion (periplasm), spontaneous (no gene).
- H+ [periplasm] + Phosphate [periplasm] -> H+ [cytosol] + Phosphate [cytosol]. Phosphate reversible transport via symport (periplasm), encoded by NODE_24_length_4729_cov_2_004514_1.
- ATP [cytosol] + H2O [cytosol] + Phosphate [periplasm] -> ADP [cytosol] + H+ [cytosol] + 2 Phosphate [cytosol]. Phosphate transport via ABC system (uptake, periplasm) (EC 3.6.3.27), encoded by NODE_384_length_1899_cov_1_524698_1 or NODE_652_length_596_cov_0_518304_1.
- ATP [cytosol] + H2O [cytosol] + Thiosulfate [periplasm] -> ADP [cytosol] + H+ [cytosol] + Phosphate [cytosol] + Thiosulfate [cytosol]. Thiosulfate transport via ABC system (periplasm) (EC 3.6.3.25), encoded by NODE_231_length_2372_cov_1_534205_1.
- H+ [periplasm] + Potassium [periplasm] -> H+ [cytosol] + Potassium [cytosol]. Potassium transport in via proton symport (periplasm), encoded by NODE_97_length_3275_cov_1_235147_1.
- H+ [periplasm] + Potassium [cytosol] -> H+ [cytosol] + Potassium [periplasm]. Potassium transport out via proton antiport (periplasm), no gene assigned.